Pathway: Histidine metabolism - Alteromonas sp. 4B03
KEGG pathway alts00340
Organism: Alteromonas sp. 4B03 (Prokaryotes > Bacteria > other Gammaproteobacteria > Alteromonas)
The steps and any description are KEGG's general ones. This genome's genes are matched to them by orthology.
Only part of this genome's gene assignments is listed here.
Class: Metabolism > Amino acid metabolism

## Reactions
  D-erythro-1-(Imidazol-4-yl)glycerol 3-phosphate => 3-(Imidazol-4-yl)-2-oxopropyl phosphate. D-erythro-1-(Imidazol-4-yl)glycerol 3-phosphate <=> 3-(Imidazol-4-yl)-2-oxopropyl phosphate + H2O (R03457, EC 4.2.1.19). Catalysed by imidazoleglycerol-phosphate dehydratase / histidinol-phosphatase: hisB (VYL94_12710).
  L-Histidinol phosphate => L-Histidinol. L-Histidinol phosphate + H2O <=> L-Histidinol + Orthophosphate (R03013, EC 3.1.3.15). Catalysed by imidazoleglycerol-phosphate dehydratase / histidinol-phosphatase: hisB.
  Urocanate => 4-Imidazolone-5-propanoate. 4-Imidazolone-5-propanoate <=> Urocanate + H2O (R02914, EC 4.2.1.49). Catalysed by urocanate hydratase: hutU (VYL94_04065).
  L-Glutamate + L-Cysteine => gamma-L-Glutamyl-L-cysteine. ATP + L-Glutamate + L-Cysteine <=> ADP + Orthophosphate + gamma-L-Glutamyl-L-cysteine (R00894, EC 6.3.2.2). Catalysed by glutamate---cysteine ligase: gshA (VYL94_05550).
